Reactions with no subsystem in Streptococcus sp. HMSC065C01 (part 2 of 2)
Subsystem of 1739422.0 (lanl/friendlyNets), a genome-scale metabolic model of Streptococcus sp. HMSC065C01. It holds 176 reactions and 182 genes.

88. murein D,D-endopeptidase (murein4px4p) (periplasm)
   two disacharide linked murein units, tetrapeptide corsslinked tetrapeptide (A2pm->D-ala) (middle of chain) + H2O ⇌ two linked disacharide tetrapeptide murein units (uncrosslinked, middle of chain)  (cytosol)
   Genes: WP_070595569.1 or WP_070587512.1 or WP_070594752.1 or WP_070594644.1 or WP_009731789.1 or WP_070594891.1 or WP_070595146.1

89. 3-hydroxyacyl-[acyl-carrier-protein] dehydratase (n-C18:1), EC 4.2.1.61
   (R)-3-hydroxy-cis-vacc-11-enoyl-[acyl-carrier protein] ⇌ trans-3-cis-11-vacceoyl-[acyl-carrier protein] + H2O  (cytosol)
   Genes: WP_003004019.1

90. Acetyl-CoA:maltose O-acetyltransferase, EC 2.3.1.79
   Acetyl-CoA + Maltose → Acetyl-maltose + CoA  (cytosol)
   Genes: WP_031574556.1

91. aminopeptidase, EC 3.4.13.18
   Ala-Leu + H2O → L-Alanine + L-Leucine  (cytosol)
   Genes: WP_070595210.1 or WP_070595425.1

92. myristoyl-lipoteichoic acid synthesis (n=24), linked, glucose substituted, EC 2.4.1.52
   24 UDP-glucose + Myristoyllipoteichoic acid (n=24), linked, unsubstituted ⇌ Myristoyllipoteichoic acid (n=24), linked, glucose substituted + 24 UDP  (cytosol)
   Genes: WP_070590199.1 or WP_070595389.1

93. Protein biosynthesis
   → Protein biosynthesis  (cytosol)
   Genes: WP_070594314.1 or WP_003005369.1 or (WP_070594351.1 and WP_003016025.1 and WP_070594396.1 and WP_070594444.1 and WP_000068664.1 and WP_070594801.1 and WP_003001722.1 and WP_000512900.1 and WP_003002805.1 and WP_002894509.1 and WP_003010871.1 and WP_003002189.1 and WP_000048054.1 and WP_001085699.1 and WP_000124830.1 and WP_070595233.1 and WP_003009631.1 and WP_002893764.1 and WP_070594645.1 and WP_000960947.1 and WP_003009516.1 and WP_003003453.1 and WP_000533766.1 and WP_003009585.1 and WP_070595387.1 and WP_002876943.1 and WP_003010846.1 and WP_070594362.1 and WP_003004779.1 and WP_049515225.1 and WP_003002384.1 and WP_049490793.1 and WP_003003086.1 and WP_003002156.1 and WP_049486041.1 and WP_003009593.1 and WP_002884769.1 and WP_003009606.1 and WP_070594387.1 and WP_003002405.1 and WP_003003254.1 and WP_003009591.1 and WP_070594754.1 and (WP_003005699.1 or WP_003009043.1 or WP_001265622.1) and WP_070595158.1 and WP_003002336.1 and WP_070594452.1 and WP_003007640.1 and WP_000440801.1 and WP_003007475.1 and WP_003005355.1 and WP_003009612.1 and WP_002886077.1 and WP_070594874.1 and WP_003010897.1 and WP_003005040.1 and WP_001808836.1 and WP_003003105.1 and WP_070595041.1 and WP_003004251.1 and WP_003009617.1 and WP_003002399.1 and WP_003002210.1 and WP_070594326.1 and WP_003007025.1 and WP_001140948.1 and WP_003003125.1 and WP_013903845.1 and WP_003002390.1 and WP_000818139.1 and WP_070586273.1 and WP_003002350.1 and WP_003007734.1 and WP_003002315.1) or WP_003001622.1

94. dTDP-6-deoxy-L-mannose:NADP+ 4-oxidoreductase, EC 1.1.1.133
   GDP-L-rhamnose + NADP ⇌ GDP-4-oxo-L-rhamnose + NADPH + H+  (cytosol)
   Genes: WP_049490923.1

95. N-Acetyl-D-glucosamine(anhydrous)N-Acetylmuramyl-tripeptide amidase
   N-Acetyl-D-glucosamine(anhydrous)N-Acetylmuramyl-tripeptide + H2O ⇌ L-alanine-D-glutamate-meso-2,6-diaminoheptanedioate + N-Acetyl-D-glucosamine(anhydrous)N-Acetylmuramic acid  (cytosol)
   Genes: WP_256263187.1 or WP_256263186.1 or WP_070594621.1

96. anhydrous-N-Acetylmuramyl-tripeptide amidase
   1,6-anhydrous-N-Acetylmuramyl-tripeptide + H2O ⇌ 1,6-anhydrous-N-Acetylmuramate + L-alanine-D-glutamate-meso-2,6-diaminoheptanedioate  (cytosol)
   Genes: WP_256263187.1 or WP_256263186.1 or WP_070594621.1

97. anhydrous-N-Acetylmuramyl-tetrapeptide amidase
   1,6-anhydrous-N-Acetylmuramyl-tetrapeptide + H2O ⇌ L-alanine-D-glutamate-meso-2,6-diaminoheptanedioate-D-alanine + 1,6-anhydrous-N-Acetylmuramate  (cytosol)
   Genes: WP_256263187.1 or WP_256263186.1 or WP_070594621.1

98. N-Acetyl-D-glucosamine(anhydrous)N-Acetylmuramyl-tetrapeptide amidase
   N-Acetyl-D-glucosamine(anhydrous)N-Acetylmuramyl-tetrapeptide + H2O ⇌ L-alanine-D-glutamate-meso-2,6-diaminoheptanedioate-D-alanine + N-Acetyl-D-glucosamine(anhydrous)N-Acetylmuramic acid  (cytosol)
   Genes: WP_256263187.1 or WP_256263186.1 or WP_070594621.1

99. isohexadecanoyl-Diacylglycerol kinase, EC 2.7.1.107
   1,2-Diisohexadecanoyl-sn-glycerol + ATP → ADP + 1,2-diisohexadecanoyl-sn-glycerol 3-phosphate  (cytosol)
   Genes: WP_003005463.1

100. isohexadecanoyl-phosphatidate cytidylyltransferase, EC 2.7.7.41
   1,2-diisohexadecanoyl-sn-glycerol 3-phosphate + CTP → CDP-1,2-diisohexadecanoylglycerol + PPi + H+  (cytosol)
   Genes: WP_023919527.1

101. isohexadecanoyl-CDPdiacylglycerol:sn-glycerol-3-phosphate 3-phosphatidyltransferase, EC 2.7.8.5
   Glycerol-3-phosphate + CDP-1,2-diisohexadecanoylglycerol ⇌ Diisohexadecanoylphosphatidylglycerophosphate + CMP  (cytosol)
   Genes: WP_003009208.1

102. diacylglycerol kinase (n-C18:0), EC 2.7.1.107
   1,2-Diacyl-sn-glycerol dioctadecanoyl + ATP → ADP + 1,2-dioctadecanoyl-sn-glycerol 3-phosphate  (cytosol)
   Genes: WP_003005463.1

103. CDP-diacylglycerol synthetase (n-C18:0), EC 2.7.7.41
   1,2-dioctadecanoyl-sn-glycerol 3-phosphate + CTP → CDP-1,2-dioctadecanoylglycerol + PPi + H+  (cytosol)
   Genes: WP_023919527.1

104. Phosphatidylglycerol synthase (n-C18:0), EC 2.7.8.5
   Glycerol-3-phosphate + CDP-1,2-dioctadecanoylglycerol ⇌ Phosphatidylglycerophosphate dioctadecanoyl + CMP  (cytosol)
   Genes: WP_003009208.1

105. phosphatidylglycerol phosphate phosphatase (n-C18:0), EC 3.1.3.27
   H2O + Phosphatidylglycerophosphate dioctadecanoyl → Phosphate + H+ + Phosphatidylglycerol dioctadecanoyl  (cytosol)

106. stearoyl-cardiolipin synthase
   2 Phosphatidylglycerol dioctadecanoyl → Glycerol + Stearoylcardiolipin (B. subtilis)  (cytosol)

107. Phosphatidylserine syntase (n-C18:0), EC 2.7.8.8
   L-Serine + CDP-1,2-dioctadecanoylglycerol → CMP + 2 H+ + phosphatidylserine dioctadecanoyl  (cytosol)

108. Phosphatidylserine decarboxylase (n-C18:0), EC 4.1.1.65
   phosphatidylserine dioctadecanoyl + 2 H+ → CO2 + phosphatidylethanolamine dioctadecanoyl  (cytosol)

109. NADH:hydrogen-peroxide oxidoreductase, EC 1.11.1.1
   NADH + H2O2 + H+ → 2 H2O + NAD  (cytosol)
   Genes: WP_003001563.1

110. 3-Phospho-D-glyceroyl phosphate phosphohydrolase, EC 3.6.1.7
   H2O + 1,3-Bisphospho-D-glycerate → Phosphate + H+ + 3-Phosphoglycerate  (cytosol)
   Genes: WP_070595338.1

111. ATP:D-fructose 6-phosphotransferase, EC 2.7.1.1, 2.7.1.4
   D-Fructose + ATP → ADP + H+ + D-fructose-6-phosphate  (cytosol)
   Genes: WP_003016958.1

112. D-mannose-6-phosphate aldose-ketose-isomerase, EC 5.3.1.8
   D-mannose-6-phosphate ⇌ D-fructose-6-phosphate  (cytosol)
   Genes: WP_070595410.1

113. D-glucose-6-phosphate aldose-ketose-isomerase, EC 5.3.1.9
   D-glucose-6-phosphate ⇌ D-fructose-6-phosphate  (cytosol)
   Genes: WP_049491423.1

114. Arbutin 6-phosphate glucohydrolase, EC 3.2.1.86
   H2O + Arbutin-6P ⇌ D-glucose-6-phosphate + Quinol  (cytosol)
   Genes: WP_070594763.1 or WP_070594501.1 or WP_070595490.1

115. 13-methyl-3-hydroxy-tetra-decanoyl-ACP hydro-lyase, EC 4.2.1.0
   13-methyl-3-hydroxy-tetra-decanoyl-ACP ⇌ 13-methyl-trans-tetra-dec-2-enoyl-ACP + H2O  (cytosol)
   Genes: WP_003004019.1

116. 6-phospho-beta-glucosidase
   H2O + Salicin-6P → D-glucose-6-phosphate + Saligenin  (cytosol)
   Genes: WP_070594763.1 or WP_070594501.1 or WP_070595490.1

117. isoheptadecanoyl-Diacylglycerol kinase, EC 2.7.1.107
   1,2-Diisoheptadecanoyl-sn-glycerol + ATP ⇌ 1,2-diisoheptadecanoyl-sn-glycerol 3-phosphate + ADP  (cytosol)
   Genes: WP_003005463.1

118. isoheptadecanoyl-phosphatidate cytidylyltransferase, EC 2.7.7.41
   CTP + 1,2-diisoheptadecanoyl-sn-glycerol 3-phosphate → PPi + H+ + CDP-1,2-diisoheptadecanoylglycerol  (cytosol)
   Genes: WP_023919527.1

119. isoheptadecanoyl-CDPdiacylglycerol:sn-glycerol-3-phosphate 3-phosphatidyltransferase, EC 2.7.8.5
   CDP-1,2-diisoheptadecanoylglycerol + Glycerol-3-phosphate ⇌ Diisoheptadecanoylphosphatidylglycerophosphate + CMP  (cytosol)
   Genes: WP_003009208.1

120. 3-hydroxyacyl-[acyl-carrier-protein] dehydratase (n-C18:0), EC 4.2.1.61
   R-3-Hydroxyoctadecanoyl-acyl-carrierprotein- ⇌ trans-octadec-2-enoyl-[acyl-carrier protein] + H2O  (cytosol)
   Genes: WP_003004019.1

121. 3-Oxooctodecanoyl-ACP:malonyl-[acyl-carrier-protein] C-acyltransferase (decarboxylating), EC 2.3.1.0
   hexadecanoyl-acp + Malonyl-acyl-carrierprotein- → CO2 + ACP + 3-Oxooctodecanoyl-ACP  (cytosol)
   Genes: WP_003010454.1 or WP_070594584.1

122. 3-Hydroxyoctodecanoyl-ACP:NADP+ oxidoreductase, EC 1.1.1.0
   3-Oxooctodecanoyl-ACP + NADPH + H+ ⇌ 3-Hydroxyoctodecanoyl-ACP + NADP  (cytosol)
   Genes: WP_003010456.1

123. trans-Octodec-2-enoyl-ACP hydro-lyase, EC 4.2.1.0
   3-Hydroxyoctodecanoyl-ACP ⇌ trans-Octodec-2-enoyl-ACP + H2O  (cytosol)
   Genes: WP_003004019.1

124. isopentadecanoyl-lipoteichoic acid synthesis (n=24), linked, N-acetylglucosamine substituted, EC 2.7.8.-
   24 UDP-N-acetylglucosamine + Isopentadecanoyllipoteichoic acid (n=24), linked, unsubstituted ⇌ Isopentadecanoyllipoteichoic acid (n=24), linked, N-acetyl-D-glucosamine + 24 UDP  (cytosol)
   Genes: WP_070595575.1

125. anteisopentadecanoyl-Diacylglycerol kinase, EC 2.7.1.107
   1,2-Dianteisopentadecanoyl-sn-glycerol + ATP ⇌ ADP + 1,2-dianteisopentadecanoyl-sn-glycerol 3-phosphate  (cytosol)
   Genes: WP_003005463.1

126. anteisopentadecanoyl-phosphatidate cytidylyltransferase, EC 2.7.7.41
   1,2-dianteisopentadecanoyl-sn-glycerol 3-phosphate + CTP → PPi + H+ + CDP-1,2-dianteisopentadecanoylglycerol  (cytosol)
   Genes: WP_023919527.1

127. anteisopentadecanoyl-CDPdiacylglycerol:sn-glycerol-3-phosphate 3-phosphatidyltransferase, EC 2.7.8.5
   CDP-1,2-dianteisopentadecanoylglycerol + Glycerol-3-phosphate ⇌ Dianteisopentadecanoylphosphatidylglycerophosphate + CMP  (cytosol)
   Genes: WP_003009208.1

128. 9-methyl-3-hydroxy-decanoyl-ACP hydro-lyase, EC 4.2.1.0
   9-methyl-3-hydroxy-decanoyl-ACP ⇌ 9-methyl-trans-dec-2-enoyl-ACP + H2O  (cytosol)
   Genes: WP_003004019.1

129. isotetradecanoyl-lipoteichoic acid synthesis (n=24), linked, glucose substituted, EC 2.4.1.52
   24 UDP-glucose + Isotetradecanoyllipoteichoic acid (n=24), linked, unsubstituted ⇌ Isotetradecanoyllipoteichoic acid (n=24), linked, glucose substituted + 24 UDP  (cytosol)
   Genes: WP_070590199.1 or WP_070595389.1

130. isohexadecanoyl-lipoteichoic acid synthesis (n=24), linked, glucose substituted, EC 2.4.1.52
   24 UDP-glucose + Isohexadecanoyllipoteichoic acid (n=24), linked, unsubstituted ⇌ Isohexadecanoyllipoteichoic acid (n=24), linked, glucose substituted + 24 UDP  (cytosol)
   Genes: WP_070590199.1 or WP_070595389.1

131. Dihydrolipoamide:NAD+ oxidoreductase, EC 1.8.1.4
   NAD + Dihydrolipoamide ⇌ NADH + H+ + Lipoamide  (cytosol)
   Genes: WP_070594815.1 or WP_070595181.1

132. isohexadecanoyl-lipoteichoic acid synthesis (n=24), linked, N-acetylglucosamine substituted, EC 2.7.8.-
   24 UDP-N-acetylglucosamine + Isohexadecanoyllipoteichoic acid (n=24), linked, unsubstituted ⇌ Isohexadecanoyllipoteichoic acid (n=24), linked, N-acetyl-D-glucosamine + 24 UDP  (cytosol)
   Genes: WP_070595575.1

133. murein D,D-endopeptidase (murein4px4px4p) (periplasm)
   three disacharide linked murein units (tetrapeptide crosslinked tetrapeptide (A2pm->D-ala) & tetrapeptide corsslinked tetrapeptide (A2pm->D-ala)) (middle of chain) + H2O ⇌ three disacharide linked murein units (tetrapeptide crosslinked tetrapeptide (A2pm->D-ala), one uncrosslinked tetrapaptide) (middle of chain)  (cytosol)
   Genes: WP_070595569.1 or WP_070587512.1 or WP_070594752.1 or WP_070594644.1 or WP_009731789.1 or WP_070594891.1 or WP_070595146.1

134. diacylglycerol kinase (n-C12:0), EC 2.7.1.107
   1,2-Diacyl-sn-glycerol didodecanoyl + ATP → ADP + 1,2-didodecanoyl-sn-glycerol 3-phosphate  (cytosol)
   Genes: WP_003005463.1

135. CDP-diacylglycerol synthetase (n-C12:0), EC 2.7.7.41
   1,2-didodecanoyl-sn-glycerol 3-phosphate + CTP → CDP-1,2-didodecanoylglycerol + PPi + H+  (cytosol)
   Genes: WP_023919527.1

136. Phosphatidylglycerol synthase (n-C12:0), EC 2.7.8.5
   Glycerol-3-phosphate + CDP-1,2-didodecanoylglycerol ⇌ Phosphatidylglycerophosphate didodecanoyl + CMP  (cytosol)
   Genes: WP_003009208.1

137. glycerol-3-phosphate acyltransferase (C16:0), EC 2.3.1.15
   Palmitoyl-ACP + 2 H+ + Glycerol-3-phosphate → 1-hexadecanoyl-sn-glycerol 3-phosphate + ACP  (cytosol)
   Genes: WP_024054589.1 or WP_003003892.1

138. 6-phospho-beta-D-glucosyl-(1->4)-D-glucose 6-phosphoglucohydrolase, EC 3.2.1.86
   cellobiose 6-phoshate + H2O → D-Glucose + D-glucose-6-phosphate  (cytosol)
   Genes: WP_070594763.1 or WP_070594501.1 or WP_070595490.1

139. Undecaprenyl-diphospho-N-acetylmuramoyl-(N-acetylglucosamine)-, EC 6.3.1.2
   ATP + NH3 + Undecaprenyl-diphospho-N-acetylmuramoyl--N-acetylglucosamine-L-ala-D-glu-meso-2-6-diaminopimeloyl-D-ala-D-ala → Undecaprenyl-diphospho-N-acetylmuramoyl-(N-acetylglucosamine)-L-alanyl-D-glutaminyl-meso-2,6-diaminopimeloyl-D-alanyl-D-alanine + ADP + Phosphate + H+  (cytosol)
   Genes: WP_003016943.1

140. adenylate kinase (Inorganic triphosphate)
   Triphosphate + AMP ⇌ ADP + PPi  (cytosol)
   Genes: WP_003017039.1

141. 3-hydroxyacyl-[acyl-carrier-protein] dehydratase (n-C14:1), EC 4.2.1.61
   (R)-3-hydroxy-cis-myristol-7-eoyl-[acyl-carrier protein] ⇌ trans-3-cis-7-myristoleoyl-[acyl-carrier protein] + H2O  (cytosol)
   Genes: WP_003004019.1

142. myristoyl-lipoteichoic acid synthesis (n=24), linked, N-acetylglucosamine substituted, EC 2.7.8.-
   24 UDP-N-acetylglucosamine + Myristoyllipoteichoic acid (n=24), linked, unsubstituted ⇌ Myristoyllipoteichoic acid (n=24), linked, N-acetyl-D-glucosamine + 24 UDP  (cytosol)
   Genes: WP_070595575.1

143. isotetradecanoyl-Diacylglycerol kinase, EC 2.7.1.107
   1,2-Diisotetradecanoyl-sn-glycerol + ATP ⇌ ADP + 1,2-diisotetradecanoyl-sn-glycerol 3-phosphate  (cytosol)
   Genes: WP_003005463.1

144. isotetradecanoyl-phosphatidate cytidylyltransferase, EC 2.7.7.41
   1,2-diisotetradecanoyl-sn-glycerol 3-phosphate + CTP → CDP-1,2-diisotetradecanoylglycerol + PPi + H+  (cytosol)
   Genes: WP_023919527.1

145. isotetradecanoyl-CDPdiacylglycerol:sn-glycerol-3-phosphate 3-phosphatidyltransferase, EC 2.7.8.5
   Glycerol-3-phosphate + CDP-1,2-diisotetradecanoylglycerol ⇌ Diisotetradecanoylphosphatidylglycerophosphate + CMP  (cytosol)
   Genes: WP_003009208.1

146. isotetradecanoyl-lipoteichoic acid synthesis (n=24), linked, N-acetylglucosamine substituted, EC 2.7.8.-
   24 UDP-N-acetylglucosamine + Isotetradecanoyllipoteichoic acid (n=24), linked, unsubstituted ⇌ Isotetradecanoyllipoteichoic acid (n=24), linked, N-acetyl-D-glucosamine + 24 UDP  (cytosol)
   Genes: WP_070595575.1

147. diacylglycerol kinase (n-C14:0), EC 2.7.1.107
   1,2-Diacyl-sn-glycerol ditetradecanoyl + ATP → ADP + 1,2-ditetradecanoyl-sn-glycerol 3-phosphate  (cytosol)
   Genes: WP_003005463.1

148. CDP-diacylglycerol synthetase (n-C14:0), EC 2.7.7.41
   1,2-ditetradecanoyl-sn-glycerol 3-phosphate + CTP → PPi + H+ + CDP-1,2-ditetradecanoylglycerol  (cytosol)
   Genes: WP_023919527.1

149. Phosphatidylglycerol synthase (n-C14:0), EC 2.7.8.5
   CDP-1,2-ditetradecanoylglycerol + Glycerol-3-phosphate ⇌ Phosphatidylglycerophosphate ditetradecanoyl + CMP  (cytosol)
   Genes: WP_003009208.1

150. (S)-2-Aceto-2-hydroxybutanoate pyruvate-lyase (carboxylating), EC 2.2.1.6
   2-Oxobutyrate + 2-Hydroxyethyl-ThPP ⇌ TPP + 2-Aceto-2-hydroxybutanoate  (cytosol)
   Genes: WP_023919316.1 and WP_049483534.1

151. diacylglycerol kinase (n-C16:1), EC 2.7.1.107
   1,2-Diacyl-sn-glycerol dihexadec-9-enoyl + ATP → ADP + 1,2-dihexadec-9-enoyl-sn-glycerol 3-phosphate  (cytosol)
   Genes: WP_003005463.1

152. CDP-diacylglycerol synthetase (n-C16:1), EC 2.7.7.41
   1,2-dihexadec-9-enoyl-sn-glycerol 3-phosphate + CTP → CDP-1,2-dihexadec-9-enoylglycerol + PPi + H+  (cytosol)
   Genes: WP_023919527.1

153. Phosphatidylglycerol synthase (n-C16:1), EC 2.7.8.5
   Glycerol-3-phosphate + CDP-1,2-dihexadec-9-enoylglycerol ⇌ Phosphatidylglycerophosphate dihexadec-9-enoyl + CMP  (cytosol)
   Genes: WP_003009208.1

154. rxn04132
   5-Hydroxyisourate + H2O → CO2 + H+ + (R)-Allantoin  (cytosol)

155. rxn04133
   H2O + 5-Hydroxyisourate → Allantoin + CO2 + H+  (cytosol)

156. RXN-13329
   Glyoxalate + NH3 → Iminoglycine + H2O  (cytosol)

157. enterobactin Fe(III) binding (spontaneous)
   Enterobactin + fe3 → Fe-enterochlin  (extracellular space)

158. rxn12008, EC 2.5.1.-
   all-trans-Heptaprenyl diphosphate + Isopentenyldiphosphate → Farnesylfarnesylgeraniol + PPi + H+  (cytosol)

159. O-Succinylbenzoyl-CoA 1,4-dihydroxy-2-naphthoate-lyase, EC 4.1.3.36
   Succinylbenzoyl-CoA → CoA + 1-4-Dihydroxy-2-naphthoate  (cytosol)

160. TECA4S
   30 UDP-N-acetyl-D-galactosamine + H2O + 30 UDP-glucose → 30 UDP + 30 H+ + 30 UMP + tcam  (cytosol)

161. Biotin synthase
   Dethiobiotin + H2O + ATP + 2 NAD + H2S → 2 NADH + PPi + AMP + 3 H+ + BIOT  (cytosol)

162. stearoyl-UDP-glucosyltransferase (monoglucosyl)
   UDP-glucose + 1,2-Diacyl-sn-glycerol dioctadecanoyl → Monoglucosyl-1,2 distearoylglycerol + UDP  (cytosol)

163. stearoyl-UDP-glucosyltransferase (diglucosyl)
   UDP-glucose + Monoglucosyl-1,2 distearoylglycerol → UDP + Diglucosyl-1,2 distearoylglycerol  (cytosol)

164. stearoyl-lipoteichoic acid synthesis (n=24), linked, unsubstituted, EC 2.7.8.12
   24 CDPglycerol + Diglucosyl-1,2 distearoylglycerol → 24 CMP + 24 H+ + Stearoyllipoteichoic acid (n=24), linked, unsubstituted  (cytosol)

165. stearoyl-lipoteichoic acid synthesis (n=24), linked, N-acetylglucosamine substituted, EC 2.7.8.-
   Stearoyllipoteichoic acid (n=24), linked, unsubstituted + 24 UDP-N-acetylglucosamine ⇌ Stearoyllipoteichoic acid (n=24), linked, N-acetyl-D-glucosamine + 24 UDP  (cytosol)
   Genes: WP_070595575.1

166. stearoyl-lipoteichoic acid synthesis (n=24), linked, glucose substituted, EC 2.4.1.52
   24 UDP-glucose + Stearoyllipoteichoic acid (n=24), linked, unsubstituted ⇌ Stearoyllipoteichoic acid (n=24), linked, glucose substituted + 24 UDP  (cytosol)
   Genes: WP_070590199.1 or WP_070595389.1

167. fumarate reductase, EC 1.3.99.1
   Fumarate + 2-Demethylmenaquinol 8 → Succinate + 2-Demethylmenaquinone 8  (cytosol)

168. S-adenosylmethione:2-demethylmenaquinone methyltransferase
   S-Adenosyl-L-methionine + 2-Demethylmenaquinone 8 → S-Adenosyl-homocysteine + H+ + Menaquinone 8  (cytosol)

169. L-Lactate dehydrogenase (menaquinone), EC 1.1.2.3
   Menaquinone 8 + L-Lactate → Menaquinol 8 + Pyruvate  (cytosol)
   Genes: WP_037607876.1 or WP_013903259.1

170. Adenosine 3',5'-bisphosphate 3'-phosphohydrolase, EC 3.1.3.7
   H2O + Adenosine 3-5-bisphosphate → Phosphate + AMP  (cytosol)

171. rxn11941
   13(1)-Oxo-Mg-protoporphyrin IX 13-monomethyl ester + NADH + H+ → 13(1)-Hydroxy-Mg-protoporphyrin IX 13-monomethyl ester + NAD  (cytosol)

172. CDP-glycerol:poly(glycerophosphate) glycerophosphotransferase, EC 2.7.8.12
   45 CDPglycerol + N-Acetyl-beta-D-mannosaminyl-1,4-N-acetyl-D- glucosaminyldiphosphoundecaprenol → 45 CMP + 45 H+ + Prenol-45n teichoic acid  (cytosol)

173. Poly(glycerol-phosphate) alpha-glucosyltransferase, EC 2.4.1.52
   45 UDP-glucose + Prenol-45n teichoic acid → 45 UDP + Prenol-45n teichoic acid-glucose substituted  (cytosol)

174. CYSTATHIONASE-RXN
   H2O + (2R)-2-azaniumyl-4-{[(2R)-2-azaniumyl-2-carboxylatoethyl]sulfanyl}butanoate → L-Cysteine + L-Homoserine  (cytosol)

175. biotin-carboxyl-carrier-protein:carbon-dioxide ligase (ADP-forming), EC 6.3.4.14
   H2CO3 + Holo-[carboxylase] + ATP → Carboxybiotin-carboxyl-carrier protein + ADP + Phosphate + H+  (cytosol)
   Genes: WP_070594435.1 and WP_070594986.1 and WP_003003860.1

176. Acetyl-CoA:carbon-dioxide ligase (ADP-forming), EC 6.4.1.2
   Acetyl-CoA + Carboxybiotin-carboxyl-carrier protein → Malonyl-CoA + Holo-[carboxylase]  (cytosol)
   Genes: WP_049490986.1 and WP_061591172.1